One subsystem of Lactobacillus equigenerosi DSM 18793 = JCM 14505 (Tjmoutinho/Lactobacillus), a genome-scale metabolic model of Limosilactobacillus equigenerosi DSM 18793 = JCM 14505: 38 reactions and 38 genes.
The model file names no subsystems; reactions are grouped by the subsystem or pathway that their identifiers have in BiGG, VMH, KEGG or MetaCyc, so a group may be only a fragment of its pathway.

1. ATP phosphohydrolase (protein-secreting), EC 3.6.1.15, 3.6.1.3, 3.6.1.5
   H2O + ATP → ADP + Phosphate + H+  (cytosol)
   Genes: 1423742_._3_._peg_._190 or 1423742_._3_._peg_._191

2. inosine:phosphate alpha-D-ribosyltransferase, EC 2.4.2.1, 2.4.2.15
   Phosphate + Inosine ⇌ HYXN + Ribose 1-phosphate  (cytosol)
   Genes: 1423742_._3_._peg_._961

3. IMP:diphosphate phospho-D-ribosyltransferase, EC 2.4.2.8
   PRPP + HYXN → PPi + H+ + IMP  (cytosol)
   Genes: 1423742_._3_._peg_._1328 or 1423742_._3_._peg_._1389

4. IMP:L-aspartate ligase (GDP-forming), EC 6.3.4.4
   GTP + L-Aspartate + IMP → Phosphate + GDP + 2 H+ + Adenylosuccinate  (cytosol)
   Genes: 1423742_._3_._peg_._386

5. N6-(1,2-dicarboxyethyl)AMP AMP-lyase (fumarate-forming), EC 4.3.2.2
   Adenylosuccinate ⇌ AMP + Fumarate  (cytosol)
   Genes: 1423742_._3_._peg_._1830 or 1423742_._3_._peg_._1830

6. 1-(5'-Phosphoribosyl)-5-amino-4-(N-succinocarboxamide)-imidazole AMP-lyase, EC 4.3.2.2
   SAICAR ⇌ H+ + Fumarate + AICAR  (cytosol)
   Genes: 1423742_._3_._peg_._1830 or 1423742_._3_._peg_._1830

7. Inosine ribohydrolase, EC 3.2.2.1, 3.2.2.2, 3.2.2.8
   H2O + Inosine ⇌ D-Ribose + HYXN  (cytosol)
   Genes: 1423742_._3_._peg_._150 or 1423742_._3_._peg_._236

8. Adenosine ribohydrolase, EC 3.2.2.1, 3.2.2.7, 3.2.2.8
   H2O + Adenosine ⇌ D-Ribose + Adenine  (cytosol)
   Genes: 1423742_._3_._peg_._150 or 1423742_._3_._peg_._236

9. Xanthosine ribohydrolase, EC 3.2.2.1, 3.2.2.8
   H2O + Xanthosine ⇌ D-Ribose + XAN  (cytosol)
   Genes: 1423742_._3_._peg_._150 or 1423742_._3_._peg_._236

10. Guanosine ribohydrolase, EC 3.2.2.1, 3.2.2.8
   H2O + Guanosine ⇌ D-Ribose + Guanine  (cytosol)
   Genes: 1423742_._3_._peg_._150 or 1423742_._3_._peg_._236

11. guanosine:phosphate alpha-D-ribosyltransferase, EC 2.4.2.1, 2.4.2.15
   Phosphate + Guanosine ⇌ Guanine + Ribose 1-phosphate  (cytosol)
   Genes: 1423742_._3_._peg_._961

12. GMP:diphosphate 5-phospho-alpha-D-ribosyltransferase, EC 2.4.2.22, 2.4.2.7, 2.4.2.8
   PRPP + Guanine → PPi + H+ + GMP  (cytosol)
   Genes: 1423742_._3_._peg_._1328 or 1423742_._3_._peg_._1389

13. inosine-5'-phosphate:NADP+ oxidoreductase (aminating), EC 1.6.6.8, 1.7.1.7
   NADPH + 2 H+ + GMP → NADP + NH3 + IMP  (cytosol)
   Genes: 1423742_._3_._peg_._42 or 1423742_._3_._peg_._43

14. ATP:GMP phosphotransferase, EC 2.7.4.8
   ATP + H+ + GMP ⇌ ADP + GDP  (cytosol)
   Genes: 1423742_._3_._peg_._845 or 1423742_._3_._peg_._845

15. Deoxyguanosine:orthophosphate ribosyltransferase, EC 2.4.2.1, 2.4.2.4
   Phosphate + Deoxyguanosine ⇌ Guanine + deoxyribose-1-phosphate  (cytosol)
   Genes: 1423742_._3_._peg_._961

16. Deoxyadenosine:orthophosphate ribosyltransferase, EC 2.4.2.1
   Phosphate + Deoxyadenosine ⇌ Adenine + deoxyribose-1-phosphate  (cytosol)
   Genes: 1423742_._3_._peg_._961

17. AMP:diphosphate phospho-D-ribosyltransferase, EC 2.4.2.7, 2.4.2.8
   PRPP + Adenine → PPi + AMP + H+  (cytosol)
   Genes: 1423742_._3_._peg_._2070

18. Adenosine:phosphate alpha-D-ribosyltransferase, EC 2.4.2.1
   Phosphate + Adenosine ⇌ Adenine + Ribose 1-phosphate  (cytosol)
   Genes: 1423742_._3_._peg_._961

19. urate-3-ribonucleoside:phosphate D-ribosyltransferase, EC 2.4.2.16
   Phosphate + Urate-3-ribonucleoside ⇌ Urate + Ribose 1-phosphate  (cytosol)
   Genes: 1423742_._3_._peg_._664

20. Xanthosine:orthophosphate ribosyltransferase, EC 2.4.2.-, 2.4.2.1
   Phosphate + Xanthosine ⇌ XAN + Ribose 1-phosphate  (cytosol)
   Genes: 1423742_._3_._peg_._961

21. XMP:pyrophosphate phosphoribosyltransferase, EC 2.4.2.22, 2.4.2.8
   PRPP + XAN → PPi + H+ + XMP  (cytosol)
   Genes: (1423742_._3_._peg_._1328 or 1423742_._3_._peg_._1389) or 1423742_._3_._peg_._673

22. Deoxyinosine:orthophosphate ribosyltransferase, EC 2.4.2.1, 2.4.2.4
   Phosphate + Deoxyinosine ⇌ HYXN + deoxyribose-1-phosphate  (cytosol)
   Genes: 1423742_._3_._peg_._961

23. guanosine-3',5'-bis(diphosphate) 3'-diphosphohydrolase, EC 3.1.7.2
   H2O + Guanosine 3',5'-bis(diphosphate) → PPi + GDP  (cytosol)
   Genes: 1423742_._3_._peg_._1645

24. ATP:AMP phosphotransferase, EC 2.7.4.3
   ATP + AMP + H+ ⇌ 2 ADP  (cytosol)
   Genes: 1423742_._3_._peg_._467

25. ATP:deoxyguanosine 5'-phosphotransferase, EC 2.7.1.113
   ATP + Deoxyguanosine ⇌ ADP + H+ + dGMP  (cytosol)
   Genes: (1423742_._3_._peg_._153 and 1423742_._3_._peg_._153) or 1423742_._3_._peg_._153

26. ATP:(d)GMP phosphotransferase, EC 2.7.4.12, 2.7.4.8
   ATP + H+ + dGMP ⇌ ADP + dGDP  (cytosol)
   Genes: 1423742_._3_._peg_._845 or 1423742_._3_._peg_._845

27. ADPribose ribophosphohydrolase, EC 3.6.1.-, 3.6.1.13, 3.6.1.21
   H2O + ADPribose → AMP + 2 H+ + ribose-5-phosphate  (cytosol)
   Genes: 1423742_._3_._peg_._1703

28. ATP:deoxyadenosine 5'-phosphotransferase, EC 2.7.1.76
   ATP + Deoxyadenosine ⇌ ADP + H+ + dAMP  (cytosol)
   Genes: 1423742_._3_._peg_._153 and 1423742_._3_._peg_._153

29. ATP:dAMP phosphotransferase, EC 2.7.4.11, 2.7.4.3
   ATP + H+ + dAMP ⇌ ADP + dADP  (cytosol)
   Genes: 1423742_._3_._peg_._467

30. 2'-Deoxyadenosine 5'-diphosphate:oxidized-thioredoxin 2'-oxidoreductase, EC 1.17.4.1
   ADP + trdrd → H2O + dADP + trdox  (cytosol)
   Genes: (1423742_._3_._peg_._119 or 1423742_._3_._peg_._120 or 1423742_._3_._peg_._121 or 1423742_._3_._peg_._122 or 1423742_._3_._peg_._123) and 1423742_._3_._peg_._124 and 1423742_._3_._peg_._266

31. ATP:GTP 3'-diphosphotransferase, EC 2.7.6.5
   ATP + GTP ⇌ AMP + 2 H+ + Guanosine 5'-triphosphate,3'-diphosphate  (cytosol)
   Genes: 1423742_._3_._peg_._1645 or (1423742_._3_._peg_._184 or 1423742_._3_._peg_._1922 or 1423742_._3_._peg_._1923)

32. Urea amidohydrolase, EC 3.5.1.5
   H2O + 2 H+ + Urea → CO2 + 2 NH3  (cytosol)
   Genes: (1423742_._3_._peg_._943 and 1423742_._3_._peg_._944 and 1423742_._3_._peg_._945) or (1423742_._3_._peg_._940 and 1423742_._3_._peg_._941)

33. ATP:adenosine 5'-phosphotransferase, EC 2.7.1.20, 2.7.1.74
   ATP + Adenosine ⇌ ADP + AMP + H+  (cytosol)
   Genes: 1423742_._3_._peg_._1675 or 1423742_._3_._peg_._1676

34. 2'-Deoxyguanosine 5'-diphosphate:oxidized-thioredoxin 2'-oxidoreductase, EC 1.17.4.1
   GDP + trdrd → H2O + dGDP + trdox  (cytosol)
   Genes: (1423742_._3_._peg_._119 or 1423742_._3_._peg_._120 or 1423742_._3_._peg_._121 or 1423742_._3_._peg_._122 or 1423742_._3_._peg_._123) and 1423742_._3_._peg_._124 and 1423742_._3_._peg_._266

35. ATP:carbamate phosphotransferase, EC 2.7.2.2
   ATP + CO2 + NH3 ⇌ ADP + 2 H+ + Carbamoylphosphate  (cytosol)
   Genes: 1423742_._3_._peg_._526

36. 5-Hydroxyisourate amidohydrolase, EC 3.5.2.17
   H2O + 5-Hydroxyisourate → H+ + 5-Hydroxy-2-oxo-4-ureido-2,5-dihydro-1H-imidazole-5-carboxylate  (cytosol)
   Genes: 1423742_._3_._peg_._787

37. rxn04457
   5-Hydroxy-2-oxo-4-ureido-2,5-dihydro-1H-imidazole-5-carboxylate → CO2 + (R)-Allantoin  (cytosol)

38. dGTP triphosphohydrolase, EC 3.1.5.1
   Deoxyguanosine + Triphosphate → H2O + dGTP  (cytosol)

Genes: 1423742_._3_._peg_._1328, 1423742_._3_._peg_._1389, 1423742_._3_._peg_._190, 1423742_._3_._peg_._191, 1423742_._3_._peg_._961, 1423742_._3_._peg_._1830, 1423742_._3_._peg_._1645, 1423742_._3_._peg_._42, 1423742_._3_._peg_._43, 1423742_._3_._peg_._467, 1423742_._3_._peg_._153, 1423742_._3_._peg_._150, 1423742_._3_._peg_._236, 1423742_._3_._peg_._2070, 1423742_._3_._peg_._386, 1423742_._3_._peg_._845, 1423742_._3_._peg_._673, 1423742_._3_._peg_._1703, 1423742_._3_._peg_._664, 1423742_._3_._peg_._119, 1423742_._3_._peg_._120, 1423742_._3_._peg_._121, 1423742_._3_._peg_._122, 1423742_._3_._peg_._123, 1423742_._3_._peg_._124, 1423742_._3_._peg_._266, 1423742_._3_._peg_._184, 1423742_._3_._peg_._1922, 1423742_._3_._peg_._1923, 1423742_._3_._peg_._943, 1423742_._3_._peg_._944, 1423742_._3_._peg_._945, 1423742_._3_._peg_._940, 1423742_._3_._peg_._941, 1423742_._3_._peg_._1675, 1423742_._3_._peg_._1676, 1423742_._3_._peg_._526, 1423742_._3_._peg_._787

Subsystem: Purine metabolism